NAD Metabolism in an organism or community that the file does not name
Subsystem of zebraGEM2_model (sysbiolux/IDARE-QuickStart), a genome-scale metabolic model of an organism or community that the file does not name. It holds 7 reactions and 13 genes.
The model file names no subsystems; reactions are grouped by the subsystem or pathway that their identifiers have in BiGG, VMH, KEGG or MetaCyc, so a group may be only a fragment of its pathway.

reaction | equation | compartment | EC | gene rule | PMID
NADS2: Deamido-NAD+:L-glutamine amido-ligase (AMP-forming) [cytosol] | ATP + Deamino-NAD+ + L-Glutamine + H2O → AMP + L-Glutamate + NAD+ + Diphosphate | cytoplasm | 6.3.5.1 | nadsyn1 | -
NMNS: nicotinamide-D-ribonucleotide:diphosphate phospho-alpha-D-ribosyltransferase [cytosol] | NMN + Diphosphate → Nicotinamide + 5-Phospho-alpha-D-ribose 1-diphosphate | cytoplasm | 2.4.2.12 | nampta | -
NNMT: S-Adenosyl-L-methionine:nicotinamide N-methyltransferase [cytosol] | S-Adenosyl-L-methionine + H+ + Nicotinamide → 1 Methylnicotinamide C7H9N2O + S-Adenosyl-L-homocysteine | cytoplasm | 2.1.1.1 | zgc:64002 | -
PNP: N-Ribosylnicotinamide:orthophosphate ribosyltransferase [cytosol] | Phosphate + N Ribosylnicotinamide C11H15N2O5 ⇌ Nicotinamide + Alpha-D-Ribose 1-phosphate | cytoplasm | 2.4.2, 2.4.2.1 | pnp6 or pnp5a | -
NP1: Nicotinate D-ribonucleoside:orthophosphate ribosyltransferase [cytosol] | H+ + Nicotinate + Alpha-D-Ribose 1-phosphate → Nicotinate D-ribonucleoside + Phosphate | cytoplasm | 2.4.2.1 | pnp6 or pnp5a | -
NICRNS: ribosylnicotinate kinase [cytosol] | ATP + Nicotinate D-ribonucleoside → ADP + Nicotinate D-ribonucleotide | cytoplasm | 2.7.1.173 | mibp2 or nmrk1 or mibp | -
NT5C: Nicotinate D-ribonucleotide phosphohydrolase [cytosol] | H2O + Nicotinate D-ribonucleotide → Nicotinate D-ribonucleoside + Phosphate | cytoplasm | 3.1.3.-, 3.1.3.5 | nt5c3a or nt5c2a or nt5c2b or nt5c1bb or nt5c1ab | -

Genes: nadsyn1, zgc:64002, nampta, pnp6, pnp5a, nt5c3a, nt5c2a, nt5c2b, nt5c1bb, nt5c1ab, mibp2, nmrk1, mibp